Cardiolipin Biosynthesis CL(i-13:0/i-18:0/i-14:0/i-15:0) (SMP0059002, PW059938)

Organism: Homo sapiens
Category: Disease

Summary:
Cardiolipin (CL) is an important component of the inner mitochondrial membrane where it constitutes about 20% of the total lipid composition. It is essential for the optimal function of numerous enzymes that are involved in mitochondrial energy metabolism. (Wikipedia) Cardiolipin biosynthesis occurs mainly in the mitochondria, but there also exists an alternative synthesis route for CDP-diacylglycerol that takes place in the endoplasmic reticulum. This second route may supplement this pathway. All membrane-localized enzymes are coloured dark green in the image. First, dihydroxyacetone phosphate (or glycerone phosphate) from glycolysis is used by the cytosolic enzyme glycerol-3-phosphate dehydrogenase [NAD(+)] to synthesize sn-glycerol 3-phosphate. Second, the mitochondrial outer membrane enzyme glycerol-3-phosphate acyltransferase esterifies an acyl-group to the sn-1 position of sn-glycerol 3-phosphate to form 1-acyl-sn-glycerol 3-phosphate (lysophosphatidic acid or LPA). Third, the enzyme 1-acyl-sn-glycerol-3-phosphate acyltransferase converts LPA into phosphatidic acid (PA or 1,2-diacyl-sn-glycerol 3-phosphate) by esterifying an acyl-group to the sn-2 position of the glycerol backbone. PA is then transferred to the inner mitochondrial membrane to continue cardiolipin synthesis. Fourth, magnesium-dependent phosphatidate cytidylyltransferase catalyzes the conversion of PA into CDP-diacylglycerol. Fifth, CDP-diacylglycerol--glycerol-3-phosphate 3-phosphatidyltransferase synthesizes phosphatidylglycerophosphate (PGP). Sixth, phosphatidylglycerophosphatase and protein-tyrosine phosphatase dephosphorylates PGP to form phosphatidylglycerol (PG). Last, cardiolipin synthase catalyzes the synthesis of cardiolipin by transferring a phosphatidyl group from a second CDP-diacylglycerol to PG. It requires a divalent metal cation cofactor. Newly synthesized cardiolipins undergo remodeling, a process carried out by the enzyme tafazzin. A mutated tafazzin gene disrupts this post-synthetic remodeling and causes Barth syndrome (BTHS), an X-linked human disease (PMID: 16973164). BTHS patients seem to lack acyl specificity and consequently, many potential cardiolipin species can exist (PMID: 16226238).

Proteins:
Phosphatidate cytidylyltransferase 2 (CDS2, O95674); Cardiolipin synthase (CRLS1, Q9UJA2); CDP-diacylglycerol--glycerol-3-phosphate 3-phosphatidyltransferase, mitochondrial (PGS1, Q32NB8); Glycerol-3-phosphate acyltransferase 1, mitochondrial (GPAM, Q9HCL2); Glycerol-3-phosphate dehydrogenase [NAD(+)], cytoplasmic (GPD1, P21695); Phosphatidylglycerophosphatase and protein-tyrosine phosphatase 1 (PTPMT1, Q8WUK0); 1-acyl-sn-glycerol-3-phosphate acyltransferase epsilon (AGPAT5, Q9NUQ2)

Metabolites:
CDP-DG(i-13:0/i-18:0); CDP-DG(i-14:0/i-15:0); CL(i-13:0/i-18:0/i-14:0/i-15:0); Coenzyme A; Cytidine monophosphate; Cytidine triphosphate; Dihydroxyacetone phosphate; Glycerol 3-phosphate; Hydrogen Ion; Isooctadecanoyl-CoA; Isotridecanoyl-CoA; LPA(i-13:0/0:0); NAD; NADH; PA(i-13:0/i-18:0); PG(i-13:0/i-18:0); PGP(i-13:0/i-18:0); Phosphate; Pyrophosphate; Water

Reactions:
1. NADH + Dihydroxyacetone phosphate + Hydrogen Ion => NAD + Glycerol 3-phosphate; catalyst: Glycerol-3-phosphate dehydrogenase [NAD(+)], cytoplasmic (GPD1)
2. Isotridecanoyl-CoA + Glycerol 3-phosphate => Coenzyme A + LPA(i-13:0/0:0); catalyst: Glycerol-3-phosphate acyltransferase 1, mitochondrial (GPAM)
3. LPA(i-13:0/0:0) + Isooctadecanoyl-CoA => Coenzyme A + PA(i-13:0/i-18:0); catalyst: 1-acyl-sn-glycerol-3-phosphate acyltransferase epsilon (AGPAT5)
4. Cytidine triphosphate + PA(i-13:0/i-18:0) => CDP-DG(i-13:0/i-18:0) + Pyrophosphate; catalyst: Phosphatidate cytidylyltransferase 2 (CDS2); EC 2.7.7.41
5. CDP-DG(i-13:0/i-18:0) + Glycerol 3-phosphate => Cytidine monophosphate + PGP(i-13:0/i-18:0); catalyst: CDP-diacylglycerol--glycerol-3-phosphate 3-phosphatidyltransferase, mitochondrial (PGS1); EC 2.7.8.5
6. PGP(i-13:0/i-18:0) + Water => PG(i-13:0/i-18:0) + Phosphate; catalyst: Phosphatidylglycerophosphatase and protein-tyrosine phosphatase 1 (PTPMT1)
7. PG(i-13:0/i-18:0) + CDP-DG(i-14:0/i-15:0) => Cytidine monophosphate + CL(i-13:0/i-18:0/i-14:0/i-15:0); catalyst: Cardiolipin synthase (CRLS1)

Linked pathways:
Glycolysis via Dihydroxyacetone phosphate

References:
PMID 16678169, PMID 21173190, PMID 22409430, PMID 18238778, PMID 16460752, PMID 24549054, PMID 7772607, PMID 14702039, PMID 17974005